No description (dengxiao01/model_contorl), a genome-scale metabolic model of Eremothecium gossypii ATCC 10895: subsystems with one or two reactions
The model file names no subsystems; reactions are grouped by the subsystem or pathway that their identifiers have in BiGG, VMH, KEGG or MetaCyc, so a group may be only a fragment of its pathway.

Glutamate metabolism;Nitrogen metabolism
- H(+) + L-glutamine + ADP + phosphate <-> ATP + NH4(+) + L-glutamate in the generic compartment 1. mnxr100024 (EC 6.3.1.2), encoded by GLN1;ACR182C.

Glutamate metabolism
- H(+) + glutathione disulfide + NADPH <-> 2 glutathione + NADP(+) in the generic compartment 1. mnxr100098 (EC 1.6.4.2, 1.8.1.7, 1.8.4.2), encoded by GLR1;AGR196W.

Glycerophospholipid metabolism
- NADH + H(+) + dihydroxyacetone phosphate <-> sn-glycerol 3-phosphate + NAD(+) in the generic compartment 1. mnxr99876 (EC 1.1.1.8, 1.1.1.94, 1.1.5.3), encoded by GPD;ADR311C.
- H(+) + sn-glycerol 3-phosphate + choline <-> sn-glycerol 3-phosphocholine + H2O in the generic compartment 1. mnxr100410 (EC 3.1.4.2, 3.1.4.46), encoded by GDE1;AGR223W.

Amino acid metabolism: Proline and Arginine metabolism
- N-acetyl-L-glutamate + L-ornithine <-> L-glutamate + N(2)-acetyl-L-ornithine in the generic compartment 1. mnxr102221 (EC 2.3.1.35), encoded by ARG7.
- N-acetyl-L-glutamate 5-semialdehyde + L-glutamate <-> 2-oxoglutarate + N(2)-acetyl-L-ornithine in the generic compartment 1. mnxr95388 (EC 2.6.1.11), encoded by ARG8;ADL191W.

Anaplerotic Reactions
- CO2 + ADP + phosphoenolpyruvate <-> ATP + oxaloacetate in the generic compartment 1. mnxr103099 (EC 4.1.1.49), encoded by PCK1;AFR292W.

Phenylalanine, tyrosine and tryptophan biosynthesis
- 1-(2-carboxyphenylamino)-1-deoxy-D-ribulose 5-phosphate <-> N-(5-phospho-beta-D-ribosyl)anthranilate in the generic compartment 1. mnxr103156 (EC 5.3.1.24), encoded by TRP1;AER014W.
- 3-phosphoshikimate + phosphoenolpyruvate <-> 5-O-(1-carboxyvinyl)-3-phosphoshikimate + phosphate in the generic compartment 1. mnxr103226 (EC 2.5.1.19), encoded by ARO1;AGR066W.

Pentose phosphate pathway
- D-ribulose 5-phosphate <-> D-xylulose 5-phosphate in the generic compartment 1. mnxr104083 (EC 5.1.3.1), encoded by RPE1;AFL208C.

chitin biosynthesis
- beta-D-glucose + alpha-D-glucose <-> alpha,alpha-trehalose + H2O in the generic compartment 1. mnxr124067 (EC 3.2.1.28), encoded by NTH2;AER001C.

Methionine and cysteine metabolism
- 5-methylsulfanyl-2,3-dioxopentyl phosphate + H2O <-> 1,2-dihydroxy-5-(methylsulfanyl)pent-1-en-3-one + phosphate in the generic compartment 1. mnxr126089 (EC 3.1.3.77), encoded by UTR4;AFR359C.

Oxidative Phosphorylation
- diphosphate + H2O <-> H(+) + 2 phosphate in the generic compartment 1. mnxr145285 (EC 3.1.3.1, 3.1.3.2, 3.6.1.1, 3.6.2.1), encoded by IPP1;AER015C.

Fructose and mannose metabolism
- GTP + alpha-D-mannose 1-phosphate + H(+) <-> GDP-alpha-D-mannose + diphosphate in the generic compartment 1. mnxr145509 (EC 2.7.7.13), encoded by MPG1;AFR599W.

Alternate Carbon Metabolism
- (2S,3R)-3-hydroxybutane-1,2,3-tricarboxylate <-> pyruvate + succinate in the generic compartment 1. mnxr145548 (EC 4.1.3.1, 4.1.3.30), encoded by ICL1;ADL066C.
- alpha-D-mannose 6-phosphate <-> beta-D-fructose 6-phosphate in the generic compartment 1. mnxr191977 (EC 5.3.1.8), encoded by PMI1;PMI40;ADR003C.

Calvin-Benson-Bassham cycle
- D-ribulose 5-phosphate <-> aldehydo-D-ribose 5-phosphate in the generic compartment 1. mnxr146354 (EC 5.3.1.6, 5.3.1.9), encoded by RKI1;ACL077C.

Sterol Metabolism
- (S)-S-adenosyl-L-methionine + zymosterol <-> S-adenosyl-L-homocysteine + H(+) + fecosterol in the generic compartment 1. mnxr146376 (EC 2.1.1.41), encoded by ERG6;ADR196W.
- 2 (2E,6E)-farnesyl diphosphate + H(+) + NADPH <-> squalene + 2 diphosphate + NADP(+) in the generic compartment 1. mnxr146459 (EC 2.5.1.21), encoded by ERG9;AFR444C.

Arabinose Metabolism
- H(+) + dehydro-D-arabinono-1,4-lactone + H2O2 <-> O2 + D-arabinono-1,4-lactone in the generic compartment 1. mnxr147767 (EC 1.1.3.37), encoded by ALO1;AFR440C.

Amino acid metabolism: Lysine degradation
- (S)-2-amino-6-oxohexanoate + NADP(+) + H2O <-> 2 H(+) + L-2-aminoadipate + NADPH in the generic compartment 1. mnxr148006 (EC 1.2.1.31), encoded by LYS2;ADL346W.

Lysine metabolism
- NADH + 2 H(+) + L-2-aminoadipate <-> (S)-2-amino-6-oxohexanoate + NAD(+) + H2O in the generic compartment 1. mnxr151528 (EC 1.2.1.31), encoded by LYS2;ADL346W.

solasodine glycosylation
- UDP + a sterol 3-beta-D-glucoside <-> UDP-alpha-D-glucose + a sterol in the generic compartment 1. mnxr152313 (EC 2.4.1.173), encoded by ATG26;AFR681W.

Biomass and maintenance functions
- H(+) + ADP + phosphate <-> ATP + H2O in the generic compartment 1. mnxr153054 (EC 2.3.1.193, 2.7.1.1, 2.7.1.2, 2.7.11.24, 3.1.3.1, 3.1.3.2, 3.1.3.29, 3.4.21.53, 3.6.1.-, 3.6.1.15, 3.6.1.3, 3.6.1.5, 3.6.1.8, 3.6.2.1, 3.6.3.1, 3.6.3.10, 3.6.3.11, 3.6.3.12, 3.6.3.14, 3.6.3.15, 3.6.3.16, 3.6.3.17, 3.6.3.18, 3.6.3.19, 3.6.3.2, 3.6.3.20, 3.6.3.21, 3.6.3.22, 3.6.3.23, 3.6.3.24, 3.6.3.25, 3.6.3.26, 3.6.3.27, 3.6.3.28, 3.6.3.29, 3.6.3.3, 3.6.3.30, 3.6.3.31, 3.6.3.32, 3.6.3.33, 3.6.3.34, 3.6.3.35, 3.6.3.36, 3.6.3.37, 3.6.3.38, 3.6.3.39, 3.6.3.4, 3.6.3.40, 3.6.3.41, 3.6.3.42, 3.6.3.43, 3.6.3.44, 3.6.3.46, 3.6.3.47, 3.6.3.48, 3.6.3.49, 3.6.3.5, 3.6.3.50, 3.6.3.51, 3.6.3.52, 3.6.3.53, 3.6.3.54, 3.6.3.55, 3.6.3.6, 3.6.3.7, 3.6.3.8, 3.6.3.9, 3.6.4.1, 3.6.4.10, 3.6.4.11, 3.6.4.12, 3.6.4.13, 3.6.4.2, 3.6.4.3, 3.6.4.4, 3.6.4.5, 3.6.4.6, 3.6.4.7, 3.6.4.8, 3.6.4.9, 5.6.1.1, 5.6.1.7, 5.6.1.8, 7.1.2.1, 7.1.2.2, 7.6.2.1, 7.6.2.2), encoded by KAR2;ACR038W or CHL1;AGL010W or DBP10;AEL086W or DBP2;AFL221C or DBP3;AFL080W or DBP4;ACR040W or DBP5;ACR078W or DBP6;AGL225C or DBP7;AFR082C or DBP8;AER301C or DBP9;AGR278C or DED1;ADL273C or DHH1;ACR197W or DRS1;AAL164C or TEF3;AAL028W or FAL1;AER408W or HAS1;AGR333C or TIF1;TIF41;ACR253C or INO80;AGR379W or MAK5;AER027W or MPH1;ADR011C or MRH4;AFL102W or MSS116;AGL112C or PRP5;AFL027C or ROK1;ADL024C or RRP3;AAL041C or RVB1;AGL119C or RVB2;AFL142W or SPB4;AGL004C or SSB1;ABL174C or SUB2;ADR260C or SWR1;ADR309W.

Sterol Biosynthesis
- CO2 + ADP + isopentenyl diphosphate + phosphate <-> ATP + (R)-5-diphosphomevalonate in the generic compartment 1. mnxr153392 (EC 4.1.1.33), encoded by MVD1;AGL232C.

Cholesterol metabolism
- (2E,6E)-farnesyl diphosphate + isopentenyl diphosphate <-> diphosphate + (2E,6E,10E)-geranylgeranyl diphosphate in the generic compartment 1. mnxr153608 (EC 2.5.1.29), encoded by BTS1;AEL238C.

superpathway of ergosterol biosynthesis I
- NADH + 2 (2E,6E)-farnesyl diphosphate + H(+) <-> squalene + 2 diphosphate + NAD(+) in the generic compartment 1. mnxr166760 (EC 2.5.1.21), encoded by ERG9;AFR444C.

Transport
- a 1,2-diacyl-sn-glycero-3-phospho-(1D-myo-inositol) [generic compartment 1] <-> a 1,2-diacyl-sn-glycero-3-phospho-(1D-myo-inositol) [generic compartment 2]. mnxr167503c1c2, encoded by SFH5;ACR247W.

Glycine and Serine Metabolism
- (6R)-5,10-methylene-5,6,7,8-tetrahydrofolate + glycine + H2O <-> (6S)-5,6,7,8-tetrahydrofolate + L-serine in the generic compartment 1. mnxr188117 (EC 2.1.2.1), encoded by SHM2;ACR215C or SHM1;AEL188W.

NAD Metabolism
- beta-D-ribosylnicotinate + ATP <-> nicotinate beta-D-ribonucleotide + H(+) + ADP in the generic compartment 1. mnxr188505 (EC 2.7.1.173, 2.7.1.22), encoded by NRK1;AGR342C.

Nucleotides
- adenosine 5'-phosphosulfate + diphosphate <-> H(+) + ATP + sulfate in the generic compartment 1. mnxr188820 (EC 2.7.7.4), encoded by MET3;AGR322W.

Pyruvate metabolism
- acetyl-CoA + H2O <-> H(+) + acetate + CoA in the generic compartment 1. mnxr190549 (EC 2.3.1.226, 2.3.1.31, 2.3.3.10, 2.3.3.13, 3.1.2.1, 3.1.2.17, 3.1.2.2, 3.1.2.20, 3.1.2.23), encoded by ACH1;AFR020W.
- acetyl-CoA + diphosphate + AMP <-> acetate + ATP + CoA in the generic compartment 1. mnxr190571 (EC 6.2.1.1, 6.2.1.17), encoded by ACS1;ADR408W or ACS2;AGL148C.

Glycine, serine and threonine metabolism
- succinyl-CoA + H(+) + glycine <-> CO2 + 5-aminolevulinate + CoA in the generic compartment 1. mnxr190650 (EC 2.3.1.37), encoded by HEM1;ABL104C.

Biosynthesis of steroids: Terpenoid backbone synthesis
- (2E)-geranyl diphosphate + isopentenyl diphosphate <-> (2E,6E)-farnesyl diphosphate + diphosphate in the generic compartment 1. mnxr191085 (EC 2.5.1.1, 2.5.1.10, 2.5.1.29), encoded by BTS1;AEL238C.

Glyoxylate and dicarboxylate metabolism
- D-threo-isocitrate <-> succinate + glyoxylate in the generic compartment 1. mnxr191124 (EC 4.1.3.1), encoded by ICL1;ADL066C.

ROS Detoxification
- 2 superoxide + 2 H(+) <-> H2O2 + O2 in the generic compartment 1. mnxr191196 (EC 1.15.1.1), encoded by SOD1;AGL321W.

Inositol phosphate metabolism
- 1D-myo-inositol 1,3,4,5,6-pentakisphosphate + ATP <-> 1D-myo-inositol hexakisphosphate + H(+) + ADP in the generic compartment 1. mnxr192570 (EC 2.7.1.158), encoded by IPK1;AAL037C.

Sphingolipid metabolism
- H(+) + 3-oxosphinganine + NADPH <-> NADP(+) + sphinganine in the generic compartment 1. mnxr94866 (EC 1.1.1.102), encoded by TSC10;AEL164C.

Urea cycle/amino group metabolism
- urea + L-ornithine <-> L-arginine + H2O in the generic compartment 1. mnxr95945 (EC 3.5.3.1, 3.5.3.7), encoded by CAR1;AGR225C.